A KEGG organism pathway
Organism: Hippocampus comes (tiger tail seahorse) (Eukaryotes > Animals > Fishes > other Teleostei) (part 2 of 2)
Derived from the reference map by orthology, which does not show that the pathway is active here.

Further reactions
* Links Triacylglycerol and 1,2-Diacyl-sn-glycerol. Triacylglycerol + H2O <=> 1,2-Diacyl-sn-glycerol + Fatty acid (R02250, EC 3.1.1.3). Catalysed by bile salt-stimulated lipase: 109521647, 109525147, cel.2 (109530059); pancreatic lipase-related protein 1: 109523027; hepatic triacylglycerol lipase: lipca (109525932); endothelial lipase: lipg (109525934).
* 1,2-Diacyl-sn-glycerol <=> Phosphatidate. Phosphatidate + H2O <=> 1,2-Diacyl-sn-glycerol + Orthophosphate (R02239, EC 3.1.3.4). Catalysed by phospholipid phosphatase: ppap2d (109510340), 109517454, 109520568, 109527461, 109527489, plpp1a (109527910), plpp3 (109532181), plpp2b (109532297); phosphatidate phosphatase LPIN: 109506903, lpin1b (109516733), 109522415, lpin1a (109528679), lpin2 (109531816); diacylglycerol diphosphate phosphatase / phosphatidate phosphatase: plpp4 (109523060), plpp5 (109527174).
* Phosphatidylserine <=> Phosphatidylethanolamine. Phosphatidylserine <=> Phosphatidylethanolamine + CO2 (R02055, EC 4.1.1.65). Catalysed by phosphatidylserine decarboxylase: pisd (109525104).
* Phosphatidylethanolamine <=> Phosphatidate. Phosphatidylethanolamine + H2O <=> Ethanolamine + Phosphatidate (R02051, EC 3.1.4.4). Catalysed by phospholipase D1/2: 109529703; phospholipase D3/4: pld4 (109516023).
* Phosphatidylcholine <=> Phosphatidate. Phosphatidylcholine + H2O <=> Phosphatidate + Choline (R01310, EC 3.1.4.4). Catalysed by phospholipase D1/2: 109529703; phospholipase D3/4: pld4.
* Phosphatidate <=> 1-Acyl-sn-glycerol 3-phosphate. Phosphatidate + CoA <=> 1-Acyl-sn-glycerol 3-phosphate + Acyl-CoA (R02241, EC 2.3.1.51). Catalysed by lysophosphatidate acyltransferase: agpat2 (109525570); lysocardiolipin and lysophospholipid acyltransferase: lclat1 (109517319); lysophospholipid acyltransferase 1/2: mboat1 (109517655), mboat2a (109526103); lysophosphatidic acid acyltransferase / lysophosphatidylinositol acyltransferase: agpat4 (109516254), agpat3 (109523337); lysophosphatidiate acyltransferase: agpat5 (109516225).
* 1,2-Diacyl-sn-glycerol <=> Phosphatidate. ATP + 1,2-Diacyl-sn-glycerol <=> ADP + Phosphatidate (R02240, EC 2.7.1.107). Catalysed by diacylglycerol kinase (ATP): 109514491, dgkz (109514751), 109516573, dgkq (109516660).
* Links Triacylglycerol and 1,2-Diacyl-sn-glycerol. Triacylglycerol + CoA <=> 1,2-Diacyl-sn-glycerol + Acyl-CoA (R02251, EC 2.3.1.20). Catalysed by diacylglycerol O-acyltransferase 2: mogat3b (109512376), dgat2 (109531183).
* Phosphatidylcholine <=> (9Z,12Z,15Z)-Octadecatrienoic acid. Phosphatidylcholine + H2O <=> 1-Acyl-sn-glycero-3-phosphocholine + (9Z,12Z,15Z)-Octadecatrienoic acid (R07859, EC 3.1.1.4). Catalysed by phospholipase B1, membrane-associated: 109517215; cytosolic phospholipase A2: 109523190; calcium-independent phospholipase A2: pla2g6 (109511513).
* Phosphatidylethanolamine <=> 1,2-Diacyl-sn-glycerol. Phosphatidylethanolamine + H2O <=> 1,2-Diacyl-sn-glycerol + Ethanolamine phosphate (R02052, EC 3.1.4.62). Catalysed by sphingomyelin synthase / ceramide phosphoethanolamine synthase / phosphatidylethanolamine phospholipase C: 109508334, sgms2a (109511073), sgms1 (109528787); ceramide phosphoethanolamine synthase / phosphatidylethanolamine phospholipase C: samd8b (109513407), 109516263.
* Phosphatidylethanolamine <=> Phosphatidyl-N-methylethanolamine. S-Adenosyl-L-methionine + Phosphatidylethanolamine <=> S-Adenosyl-L-homocysteine + Phosphatidyl-N-methylethanolamine (R02056, EC 2.1.1.17). Catalysed by phosphatidylethanolamine/phosphatidyl-N-methylethanolamine N-methyltransferase: pemt (109512037).
* Phosphatidyl-N-methylethanolamine <=> Phosphatidyl-N-dimethylethanolamine. S-Adenosyl-L-methionine + Phosphatidyl-N-methylethanolamine <=> S-Adenosyl-L-homocysteine + Phosphatidyl-N-dimethylethanolamine (R03424, EC 2.1.1.71). Catalysed by phosphatidylethanolamine/phosphatidyl-N-methylethanolamine N-methyltransferase: pemt.
* Phosphatidyl-N-dimethylethanolamine <=> Phosphatidylcholine. S-Adenosyl-L-methionine + Phosphatidyl-N-dimethylethanolamine <=> S-Adenosyl-L-homocysteine + Phosphatidylcholine (R01320, EC 2.1.1.71). Catalysed by phosphatidylethanolamine/phosphatidyl-N-methylethanolamine N-methyltransferase: pemt.
* Phosphatidylethanolamine <=> 1,2-Diacyl-sn-glycerol. CDP-ethanolamine + 1,2-Diacyl-sn-glycerol <=> CMP + Phosphatidylethanolamine (R02057, EC 2.7.8.1). Catalysed by ethanolaminephosphotransferase: selenoi (109513240); choline/ethanolamine phosphotransferase: cept1b (109510326).
* Phosphatidylserine <=> Phosphatidylethanolamine. Phosphatidylethanolamine + L-Serine <=> Phosphatidylserine + Ethanolamine (R07376, EC 2.7.8.29). Catalysed by phosphatidylserine synthase 2: ptdss2 (109529832).
* ADP <=> ATP. ATP + NDP <=> ADP + Nucleoside triphosphate (R00331, EC 2.7.4.6). Catalysed by nucleoside-diphosphate kinase: 109513760, nme3 (109514889), 109524800, nme4 (109527014), nme6 (109531738), nme7 (109532348); adenylate/nucleoside-diphosphate kinase: ak9 (109518138).
* L-Ornithine <=> L-Glutamate 5-semialdehyde. L-Ornithine + 2-Oxoglutarate <=> L-Glutamate 5-semialdehyde + L-Glutamate (R00667, EC 2.6.1.13). Catalysed by ornithine--oxo-acid transaminase: oat (109513401).
* L-Glutamate 5-semialdehyde <=> L-Glutamyl 5-phosphate. L-Glutamate 5-semialdehyde + Orthophosphate + NADP+ <=> L-Glutamyl 5-phosphate + NADPH + H+ (R03313, EC 1.2.1.41). Catalysed by delta-1-pyrroline-5-carboxylate synthetase: aldh18a1.
* L-Ornithine <=> Putrescine. L-Ornithine <=> Putrescine + CO2 (R00670, EC 4.1.1.17). Catalysed by ornithine decarboxylase: odc1 (109524353).
* N-Methylputrescine <=> 1-Methylpyrrolinium. N-Methylputrescine + Oxygen + H+ <=> 1-Methylpyrrolinium + Hydrogen peroxide + Ammonia (R04027, EC 1.4.3.21). Catalysed by primary-amine oxidase: aoc2.
* S-Adenosylmethioninamine + Putrescine <=> Spermidine. S-Adenosylmethioninamine + Putrescine <=> 5'-Methylthioadenosine + Spermidine (R01920, EC 2.5.1.16). Catalysed by spermidine synthase: srm (109526658).
* sn-Glycerol 3-phosphate <=> Glycerone phosphate. sn-Glycerol 3-phosphate + NAD+ <=> Glycerone phosphate + NADH + H+ (R00842, EC 1.1.1.8). Catalysed by glycerol-3-phosphate dehydrogenase (NAD+): gpd1l (109521919).
* sn-Glycerol 3-phosphate <=> Glycerone phosphate. sn-Glycerol 3-phosphate + FAD <=> Glycerone phosphate + FADH2 (R00848, EC 1.1.5.3). Catalysed by glycerol-3-phosphate dehydrogenase: gpd2 (109528375).
* sn-Glycerol 3-phosphate <=> 1-Acyl-sn-glycerol 3-phosphate. sn-Glycerol 3-phosphate + Acyl-CoA <=> 1-Acyl-sn-glycerol 3-phosphate + CoA (R00851, EC 2.3.1.15). Catalysed by glycerol-3-phosphate O-acyltransferase 1/2: gpam (109513354), gpat2 (109526573); glycerol-3-phosphate O-acyltransferase 3/4: gpat4 (109524999), agpat9l (109526966).
* D-Ribulose 5-phosphate <=> D-Xylulose 5-phosphate (R01529, EC 5.1.3.1). Catalysed by ribulose-phosphate 3-epimerase: rpe (109531320).
* 4-Hydroxy-3-polyprenylbenzoate <=> 3,4-Dihydroxy-5-polyprenylbenzoate. 4-Hydroxy-3-polyprenylbenzoate + 2 Reduced [2Fe-2S] ferredoxin + Oxygen + 2 H+ <=> 3,4-Dihydroxy-5-polyprenylbenzoate + 2 Oxidized [2Fe-2S] ferredoxin + H2O (R08770, EC 1.14.15.45). Catalysed by 4-hydroxy-3-polyprenylbenzoate 5-hydroxylase / 2-methoxy-6-polyprenylphenol 4-hydroxylase: coq6 (109513213).
* 3,4-Dihydroxy-5-polyprenylbenzoate <=> 3-Methoxy-4-hydroxy-5-polyprenylbenzoate. 3,4-Dihydroxy-5-polyprenylbenzoate + S-Adenosyl-L-methionine <=> 3-Methoxy-4-hydroxy-5-polyprenylbenzoate + S-Adenosyl-L-homocysteine (R08771, EC 2.1.1.114). Catalysed by polyprenyldihydroxybenzoate methyltransferase / 3-demethylubiquinol 3-O-methyltransferase: coq3 (109507095).
* 3-Methoxy-4-hydroxy-5-polyprenylbenzoate <=> 2-Polyprenyl-6-methoxyphenol. 3-Methoxy-4-hydroxy-5-polyprenylbenzoate <=> 2-Polyprenyl-6-methoxyphenol + CO2 (R08772, EC 4.1.1.130). Catalysed by 4-hydroxy-3-methoxy-5-polyprenylbenzoate decarboxylase: coq4 (109520408).
* 2-Polyprenyl-6-methoxyphenol <=> 2-Polyprenyl-6-methoxy-1,4-benzoquinone. 2-Polyprenyl-6-methoxyphenol + Oxygen <=> 2-Polyprenyl-6-methoxy-1,4-benzoquinone + H2O (R08773, EC 1.14.13.-). Catalysed by 4-hydroxy-3-polyprenylbenzoate 5-hydroxylase / 2-methoxy-6-polyprenylphenol 4-hydroxylase: coq6.
* 2-Polyprenyl-6-methoxy-1,4-benzoquinone <=> 2-Polyprenyl-3-methyl-6-methoxy-1,4-benzoquinone. 2-Polyprenyl-6-methoxy-1,4-benzoquinone + S-Adenosyl-L-methionine <=> 2-Polyprenyl-3-methyl-6-methoxy-1,4-benzoquinone + S-Adenosyl-L-homocysteine (R08774). Catalysed by 2-methoxy-6-polyprenyl-1,4-benzoquinol methylase: coq5.
* 2-Polyprenyl-3-methyl-6-methoxy-1,4-benzoquinone <=> 2-Polyprenyl-3-methyl-5-hydroxy-6-methoxy-1,4-benzoquinone. 2-Polyprenyl-3-methyl-6-methoxy-1,4-benzoquinone + Reduced acceptor + Oxygen <=> 2-Polyprenyl-3-methyl-5-hydroxy-6-methoxy-1,4-benzoquinone + Acceptor + H2O (R08775, EC 1.14.13.-). Catalysed by 3-demethoxyubiquinol 3-hydroxylase: coq7.
* 2-Polyprenyl-3-methyl-5-hydroxy-6-methoxy-1,4-benzoquinone <=> Ubiquinone. 2-Polyprenyl-3-methyl-5-hydroxy-6-methoxy-1,4-benzoquinone + S-Adenosyl-L-methionine <=> Ubiquinone + S-Adenosyl-L-homocysteine (R08781, EC 2.1.1.64). Catalysed by polyprenyldihydroxybenzoate methyltransferase / 3-demethylubiquinol 3-O-methyltransferase: coq3.
* 2-Polyprenyl-3-methyl-6-methoxy-1,4-benzoquinone <=> 2-Polyprenyl-3-methyl-5-hydroxy-6-methoxy-1,4-benzoquinone. 2-Polyprenyl-3-methyl-6-methoxy-1,4-benzoquinone + NADH + Oxygen <=> 2-Polyprenyl-3-methyl-5-hydroxy-6-methoxy-1,4-benzoquinone + NAD+ + H2O (R13408, EC 1.14.13.253). Catalysed by 3-demethoxyubiquinone 3-hydroxylase (NADH): coq7.
* D-Fructose 6-phosphate <=> D-Fructose 1,6-bisphosphate. ATP + D-Fructose 6-phosphate <=> ADP + D-Fructose 1,6-bisphosphate (R00756, EC 2.7.1.11). Catalysed by 6-phosphofructokinase 1: 109512656, 109518922, pfkmb (109522113), 109522757, pfkla (109523291).
* D-Fructose 1,6-bisphosphate <=> Glycerone phosphate + D-Glyceraldehyde 3-phosphate (R01068, EC 4.1.2.13). Catalysed by fructose-bisphosphate aldolase, class I: aldocb (109509758), aldoca (109510919), aldob (109518726), aldoab (109523988).
* D-Glyceraldehyde 3-phosphate <=> Glycerone phosphate (R01015, EC 5.3.1.1). Catalysed by triosephosphate isomerase (TIM): tpi1b (109515415).
* D-Glyceraldehyde 3-phosphate <=> 3-Phospho-D-glyceroyl phosphate. D-Glyceraldehyde 3-phosphate + Orthophosphate + NAD+ <=> 3-Phospho-D-glyceroyl phosphate + NADH + H+ (R01061, EC 1.2.1.12). Catalysed by glyceraldehyde 3-phosphate dehydrogenase (phosphorylating): gapdh (109515387); glyceraldehyde-3-phosphate dehydrogenase (phosphorylating), spermatogenic: gapdhs (109529639).
* D-Glyceraldehyde 3-phosphate + D-Fructose 6-phosphate <=> D-Erythrose 4-phosphate + D-Xylulose 5-phosphate. D-Fructose 6-phosphate + D-Glyceraldehyde 3-phosphate <=> D-Erythrose 4-phosphate + D-Xylulose 5-phosphate (R01067, EC 2.2.1.1). Catalysed by transketolase: tktb (109528510).
* D-Glyceraldehyde 3-phosphate + Sedoheptulose 7-phosphate <=> D-Xylulose 5-phosphate + D-Ribose 5-phosphate. Sedoheptulose 7-phosphate + D-Glyceraldehyde 3-phosphate <=> D-Ribose 5-phosphate + D-Xylulose 5-phosphate (R01641, EC 2.2.1.1). Catalysed by transketolase: tktb.
* D-Ribose 5-phosphate <=> 5-Phospho-alpha-D-ribose 1-diphosphate. ATP + D-Ribose 5-phosphate <=> AMP + 5-Phospho-alpha-D-ribose 1-diphosphate (R01049, EC 2.7.6.1). Catalysed by ribose-phosphate pyrophosphokinase: prps1b (109515823), prps2 (109528301).
* D-Ribose 5-phosphate <=> D-Ribulose 5-phosphate (R01056, EC 5.3.1.6). Catalysed by ribose 5-phosphate isomerase A: rpia (109511564).
* D-Glyceraldehyde 3-phosphate + Sedoheptulose 7-phosphate <=> D-Erythrose 4-phosphate + D-Fructose 6-phosphate. Sedoheptulose 7-phosphate + D-Glyceraldehyde 3-phosphate <=> D-Erythrose 4-phosphate + D-Fructose 6-phosphate (R08575, EC 2.2.1.2). Catalysed by transaldolase: taldo1 (109525868).
* D-Fructose 6-phosphate <=> D-Fructose 1,6-bisphosphate. D-Fructose 1,6-bisphosphate + H2O <=> D-Fructose 6-phosphate + Orthophosphate (R00762, EC 3.1.3.11). Catalysed by fructose-1,6-bisphosphatase I: fbp1a (109513503), fbp2 (109513504), 109529101.
* L-2-Aminoadipate <=> 2-Oxoadipate. L-2-Aminoadipate + 2-Oxoglutarate <=> 2-Oxoadipate + L-Glutamate (R01939, EC 2.6.1.39). Catalysed by kynurenine/2-aminoadipate aminotransferase: aadat (109508374).
* 2-Oxoadipate <=> Glutaryl-CoA. 2-Oxoadipate + CoA + NAD+ <=> Glutaryl-CoA + CO2 + NADH + H+ (R01933, EC 1.2.1.-). Catalysed by dihydrolipoyl dehydrogenase: dld; 2-oxoglutarate dehydrogenase E2 component (dihydrolipoamide succinyltransferase): dlst; 2-oxoadipate dehydrogenase E1 component: dhtkd1 (109522972).
* Glutaryl-CoA <=> Crotonoyl-CoA. Glutaryl-CoA + Electron-transferring flavoprotein <=> Crotonoyl-CoA + Reduced electron-transferring flavoprotein + CO2 (R02488, EC 1.3.8.6). Catalysed by glutaryl-CoA dehydrogenase: 109527380, gcdh (109530010).
* L-2-Aminoadipate 6-semialdehyde <=> N6-(L-1,3-Dicarboxypropyl)-L-lysine. N6-(L-1,3-Dicarboxypropyl)-L-lysine + NAD+ + H2O <=> L-Glutamate + L-2-Aminoadipate 6-semialdehyde + NADH + H+ (R02313, EC 1.5.1.9). Catalysed by alpha-aminoadipic semialdehyde synthase: aass (109522992).
* N6-(L-1,3-Dicarboxypropyl)-L-lysine <=> L-Lysine. N6-(L-1,3-Dicarboxypropyl)-L-lysine + NADP+ + H2O <=> L-Lysine + 2-Oxoglutarate + NADPH + H+ (R00716, EC 1.5.1.8). Catalysed by alpha-aminoadipic semialdehyde synthase: aass.
* L-2-Aminoadipate <=> L-2-Aminoadipate 6-semialdehyde. L-2-Aminoadipate 6-semialdehyde + NAD+ + H2O <=> L-2-Aminoadipate + NADH + H+ (R03102, EC 1.2.1.31). Catalysed by aldehyde dehydrogenase family 7 member A1: aldh7a1.
* L-2-Aminoadipate <=> L-2-Aminoadipate 6-semialdehyde. L-2-Aminoadipate 6-semialdehyde + NADP+ + H2O <=> L-2-Aminoadipate + NADPH + H+ (R03103, EC 1.2.1.31). Catalysed by aldehyde dehydrogenase family 7 member A1: aldh7a1.
* Cephalosporin C <=> (7R)-7-(5-Carboxy-5-oxopentanoyl)aminocephalosporinate. Cephalosporin C + H2O + Oxygen <=> (7R)-7-(5-Carboxy-5-oxopentanoyl)aminocephalosporinate + Ammonia + Hydrogen peroxide (R07400, EC 1.4.3.3). Catalysed by D-amino-acid oxidase: dao.2 (109511661).
* S-Adenosyl-L-methionine <=> S-Adenosylmethioninamine. S-Adenosyl-L-methionine + H+ <=> S-Adenosylmethioninamine + CO2 (R00178, EC 4.1.1.50). Catalysed by S-adenosylmethionine decarboxylase: amd1 (109524851).
* L-Arginine <=> Urea + L-Ornithine. L-Arginine + H2O <=> L-Ornithine + Urea (R00551, EC 3.5.3.1). Catalysed by arginase: arg2 (109517402), arg1 (109518609).
* L-Arginine <=> L-Citrulline. 2 L-Arginine + 4 Oxygen + 3 NADPH + 3 H+ <=> 2 Nitric oxide + 2 L-Citrulline + 3 NADP+ + 4 H2O (R00557, EC 1.14.13.39). Catalysed by nitric-oxide synthase, brain: nos1 (109525272).
* Propanoyl-CoA <=> (S)-Methylmalonyl-CoA. ATP + Propanoyl-CoA + HCO3- <=> ADP + Orthophosphate + (S)-Methylmalonyl-CoA (R01859, EC 6.4.1.3). Catalysed by propionyl-CoA carboxylase alpha subunit: pcca (109522716); propionyl-CoA carboxylase beta subunit: pccb (109517302).
* Isocitrate <=> 2-Oxoglutarate. Isocitrate + NAD+ <=> 2-Oxoglutarate + CO2 + NADH + H+ (R00709, EC 1.1.1.41). Catalysed by isocitrate dehydrogenase (NAD+): idh3a (109519467), idh3g (109520212), idh3b (109522268), 109522996.
* Isocitrate <=> Oxalosuccinate. Isocitrate + NADP+ <=> Oxalosuccinate + NADPH + H+ (R01899, EC 1.1.1.42). Catalysed by isocitrate dehydrogenase: 109512661, idh1 (109514518), idh2 (109522990).
* Oxalosuccinate <=> 2-Oxoglutarate. Oxalosuccinate <=> 2-Oxoglutarate + CO2 (R00268, EC 1.1.1.42). Catalysed by isocitrate dehydrogenase: 109512661, idh1, idh2.
* (S)-Malate <=> Fumarate. (S)-Malate <=> Fumarate + H2O (R01082, EC 4.2.1.2). Catalysed by fumarate hydratase, class II: fh (109532141).
* D-Glucose 1-phosphate <=> alpha-D-Glucose 6-phosphate (R00959, EC 5.4.2.2). Catalysed by phosphoglucomutase: pgm1 (109519109), 109521153; phosphoglucomutase / phosphopentomutase: pgm2 (109519855).
* alpha-D-Glucose 6-phosphate <=> beta-D-Glucose 6-phosphate (R02739, EC 5.3.1.9). Catalysed by glucose-6-phosphate isomerase: gpib (109513990), gpia (109518254).
* beta-D-Glucose 6-phosphate <=> D-Glucono-1,5-lactone 6-phosphate. beta-D-Glucose 6-phosphate + NADP+ <=> D-Glucono-1,5-lactone 6-phosphate + NADPH + H+ (R02736, EC 1.1.1.363, 1.1.1.49). Catalysed by glucose-6-phosphate 1-dehydrogenase: 109528423, 109528552; hexose-6-phosphate dehydrogenase: h6pd (109510667).
* D-Glucono-1,5-lactone 6-phosphate <=> 6-Phospho-D-gluconate. D-Glucono-1,5-lactone 6-phosphate + H2O <=> 6-Phospho-D-gluconate (R02035, EC 3.1.1.31). Catalysed by 6-phosphogluconolactonase: pgls (109511213); hexose-6-phosphate dehydrogenase: h6pd.
* 6-Phospho-D-gluconate <=> D-Ribulose 5-phosphate. 6-Phospho-D-gluconate + NADP+ <=> D-Ribulose 5-phosphate + CO2 + NADPH + H+ (R01528, EC 1.1.1.44). Catalysed by 6-phosphogluconate dehydrogenase: pgd (109526611).
* 6-Phospho-D-gluconate <=> D-Ribulose 5-phosphate. 6-Phospho-D-gluconate + NAD+ <=> D-Ribulose 5-phosphate + CO2 + NADH + H+ (R10221, EC 1.1.1.343). Catalysed by 6-phosphogluconate dehydrogenase: pgd.
* beta-D-Glucose 6-phosphate <=> D-Glucono-1,5-lactone 6-phosphate. beta-D-Glucose 6-phosphate + NAD+ <=> D-Glucono-1,5-lactone 6-phosphate + NADH + H+ (R10907, EC 1.1.1.363). Catalysed by glucose-6-phosphate 1-dehydrogenase: 109528423, 109528552.
* alpha-D-Glucose 6-phosphate <=> beta-D-Fructose 6-phosphate (R02740, EC 5.3.1.9). Catalysed by glucose-6-phosphate isomerase: gpib, gpia.
* alpha-D-Glucose 6-phosphate <=> D-Fructose 6-phosphate (R13199, EC 5.3.1.9). Catalysed by glucose-6-phosphate isomerase: gpib, gpia.
* D-Glucose 1-phosphate <=> D-Glucose 6-phosphate (R08639, EC 5.4.2.2). Catalysed by phosphoglucomutase: pgm1, 109521153.
* D-Glucose 6-phosphate <=> D-Glucose. ATP + D-Glucose <=> ADP + D-Glucose 6-phosphate (R00299, EC 2.7.1.1, 2.7.1.2). Catalysed by hexokinase: 109512623, 109513389, hk2 (109525025), hk1 (109531513); glucokinase: gck (109526325).
* D-Gluconic acid <=> 6-Phospho-D-gluconate. ATP + D-Gluconic acid <=> ADP + 6-Phospho-D-gluconate (R01737, EC 2.7.1.12). Catalysed by gluconokinase: idnk (109514207).
* D-Glucose 6-phosphate <=> D-Glucose. D-Glucose 6-phosphate + H2O <=> D-Glucose + Orthophosphate (R00303, EC 3.1.3.9). Catalysed by glucose-6-phosphatase: g6pc1a.2 (109512415), g6pc1a.1 (109512421), g6pc3 (109513332).
* D-Glucose 6-phosphate <=> D-Fructose 6-phosphate (R00771, EC 5.3.1.9). Catalysed by glucose-6-phosphate isomerase: gpib, gpia.
* D-Glucose 6-phosphate <=> 1D-myo-Inositol 3-phosphate (R07324, EC 5.5.1.4). Catalysed by myo-inositol-1-phosphate synthase: isyna1 (109517398).
* 1D-myo-Inositol 3-phosphate <=> myo-Inositol. 1D-myo-Inositol 3-phosphate + H2O <=> myo-Inositol + Orthophosphate (R01187, EC 3.1.3.25). Catalysed by myo-inositol-1(or 4)-monophosphatase: 109518879.
* Starch <=> D-Glucose 1-phosphate. Starch + Orthophosphate <=> Amylose + D-Glucose 1-phosphate (R02111, EC 2.4.1.1). Catalysed by glycogen phosphorylase: pygl (109517342), pygma (109517840); glycogen debranching enzyme: agla (109521259).
* Starch <=> Maltose + Dextrin. Starch <=> Dextrin + Maltose (R02112, EC 3.2.1.1). Catalysed by alpha-amylase: 109507468.
* Maltodextrin <=> Maltose. Maltodextrin + H2O <=> Maltose (R11262, EC 3.2.1.1). Catalysed by alpha-amylase: 109507468.
* Succinate <=> Succinyl-CoA. GTP + Succinate + CoA <=> GDP + Orthophosphate + Succinyl-CoA (R00432, EC 6.2.1.4). Catalysed by succinyl-CoA synthetase alpha subunit: suclg1 (109519910); succinyl-CoA synthetase beta subunit: suclg2 (109509871), sucla2 (109517043).
* Succinate <=> Succinyl-CoA. ITP + Succinate + CoA <=> IDP + Orthophosphate + Succinyl-CoA (R00727, EC 6.2.1.4). Catalysed by succinyl-CoA synthetase alpha subunit: suclg1; succinyl-CoA synthetase beta subunit: suclg2, sucla2.
* Succinate <=> Fumarate. Quinone + Succinate <=> Hydroquinone + Fumarate (R02164, EC 1.3.5.1). Catalysed by succinate dehydrogenase (ubiquinone) flavoprotein subunit: sdha (109529672); succinate dehydrogenase (ubiquinone) iron-sulfur subunit: 109517774, sdhb (109522391); succinate dehydrogenase (ubiquinone) cytochrome b560 subunit: sdhc (109529551); succinate dehydrogenase (ubiquinone) membrane anchor subunit: sdhdb (109510914).
* L-Threonine <=> 2-Oxobutanoate. L-Threonine <=> 2-Oxobutanoate + Ammonia (R00996, EC 4.3.1.19). Catalysed by threonine dehydratase: 109523039; L-serine/L-threonine ammonia-lyase: sds, sdsl.
* Fe-coproporphyrin III <=> Coproporphyrin III. Fe-coproporphyrin III + 2 H+ <=> Coproporphyrin III + Fe2+ (R11329, EC 4.99.1.9). Catalysed by protoporphyrin/coproporphyrin ferrochelatase: fech.
* Aminofructose 6-phosphate <=> Iminoerythrose 4-phosphate. Aminofructose 6-phosphate + D-Ribose 5-phosphate <=> Iminoerythrose 4-phosphate + Sedoheptulose 7-phosphate (R06590, EC 2.2.1.1). Catalysed by transketolase: tktb.
* Cadaverine <=> 5-Aminopentanal. Cadaverine + H2O + Oxygen <=> 5-Aminopentanal + Ammonia + Hydrogen peroxide (R06740, EC 1.4.3.21). Catalysed by primary-amine oxidase: aoc2.
* AMP <=> ADP. ADP + H2O <=> AMP + Orthophosphate (R00122, EC 3.6.1.5). Catalysed by apyrase: entpd1, entpd3.
* AMP <=> ADP. ATP + AMP <=> 2 ADP (R00127, EC 2.7.4.3). Catalysed by adenylate kinase: ak5 (109507338), ak7a (109516293), ak2 (109516352), ak4 (109519064), ak8 (109525296), ak7b (109527119), ak1 (109528258); adenylate kinase: ak6 (109510531); adenylate/nucleoside-diphosphate kinase: ak9.
* AMP <=> IMP. AMP + H2O <=> IMP + Ammonia (R00181, EC 3.5.4.6). Catalysed by AMP deaminase: ampd2b (109511689), ampd2a (109522316).
* IMP <=> 1-(5'-Phosphoribosyl)-5-formamido-4-imidazolecarboxamide. IMP + H2O <=> 1-(5'-Phosphoribosyl)-5-formamido-4-imidazolecarboxamide (R01127, EC 3.5.4.10). Catalysed by phosphoribosylaminoimidazolecarboxamide formyltransferase / IMP cyclohydrolase: atic (109525856).
* IMP <=> Xanthosine 5'-phosphate. IMP + NAD+ + H2O <=> Xanthosine 5'-phosphate + NADH + H+ (R01130, EC 1.1.1.205). Catalysed by IMP dehydrogenase: 109509418, impdh2 (109511831), 109520113, impdh1a (109526723).
* Xanthosine 5'-phosphate <=> Xanthine. Xanthosine 5'-phosphate + Diphosphate <=> Xanthine + 5-Phospho-alpha-D-ribose 1-diphosphate (R02142, EC 2.4.2.8). Catalysed by hypoxanthine phosphoribosyltransferase: hprt1l (109507624), hprt1 (109524470).
* Xanthosine 5'-phosphate <=> Xanthosine. Xanthosine 5'-phosphate + H2O <=> Xanthosine + Orthophosphate (R02719, EC 3.1.3.5). Catalysed by 5'-nucleotidase: nt5m (109512038), nt5c2l1 (109517103), 109523348; 5'-nucleotidase: nt5e (109507737).
* AMP <=> ADP. Nucleoside triphosphate + AMP <=> NDP + ADP (R00333, EC 2.7.4.10). Catalysed by nucleoside-triphosphate--adenylate kinase: ak3 (109509873).
* L-Asparagine <=> L-Aspartate. L-Asparagine + H2O <=> L-Aspartate + Ammonia (R00485, EC 3.5.1.1). Catalysed by L-asparaginase / beta-aspartyl-peptidase: asrgl1 (109523179).
* Sulfate <=> Adenylyl sulfate. ATP + Sulfate <=> Diphosphate + Adenylyl sulfate (R00529, EC 2.7.7.4). Catalysed by 3'-phosphoadenosine 5'-phosphosulfate synthase: papss1 (109511071), 109528767.
* L-Asparagine <=> L-Aspartate. ATP + L-Aspartate + L-Glutamine + H2O <=> AMP + Diphosphate + L-Asparagine + L-Glutamate (R00578, EC 6.3.5.4). Catalysed by asparagine synthase (glutamine-hydrolysing): asns (109507714).
* N-Acetylornithine <=> L-Ornithine. N-Acetylornithine + H2O <=> Acetate + L-Ornithine (R00669, EC 3.5.1.14). Catalysed by aminoacylase: acy1 (109522261).
* (S)-Lactate <=> Pyruvate. (S)-Lactate + NAD+ <=> Pyruvate + NADH + H+ (R00703, EC 1.1.1.27). Catalysed by L-lactate dehydrogenase: ldhba (109520108), 109522934, ldha (109530357).
* Ethanol <=> Acetaldehyde. Ethanol + NADP+ <=> Acetaldehyde + NADPH + H+ (R00746, EC 1.1.1.2). Catalysed by alcohol dehydrogenase (NADP+): akr1a1b (109506839), akr1a1a (109514126).
* Ethanol <=> Acetaldehyde. Ethanol + NAD+ <=> Acetaldehyde + NADH + H+ (R00754, EC 1.1.1.1). Catalysed by S-(hydroxymethyl)glutathione dehydrogenase / alcohol dehydrogenase: 109522860, 109524414.
* 5-Phosphoribosylamine <=> 5-Phospho-alpha-D-ribose 1-diphosphate. 5-Phosphoribosylamine + Diphosphate + L-Glutamate <=> L-Glutamine + 5-Phospho-alpha-D-ribose 1-diphosphate + H2O (R01072, EC 2.4.2.14). Catalysed by amidophosphoribosyltransferase: ppat (109532210).
* L-Leucine <=> 4-Methyl-2-oxopentanoate. L-Leucine + 2-Oxoglutarate <=> 4-Methyl-2-oxopentanoate + L-Glutamate (R01090, EC 2.6.1.42). Catalysed by branched-chain amino acid aminotransferase: bcat2, bcat1.
* Butanoyl-CoA <=> Crotonoyl-CoA. Butanoyl-CoA + FAD <=> FADH2 + Crotonoyl-CoA (R01175, EC 1.3.3.6, 1.3.8.1, 1.3.8.7). Catalysed by acyl-CoA oxidase: acox3, acox1; butyryl-CoA dehydrogenase: acads (109525105); acyl-CoA dehydrogenase: acadm (109516871); short-chain 2-methylacyl-CoA dehydrogenase: acadsb (109523983).
* alpha-D-Glucose <=> beta-D-Glucose (R01602, EC 5.1.3.3). Catalysed by aldose 1-epimerase: galm (109523227).
* beta-D-Glucose <=> beta-D-Glucose 6-phosphate. ATP + beta-D-Glucose <=> ADP + beta-D-Glucose 6-phosphate (R01600, EC 2.7.1.1, 2.7.1.2). Catalysed by hexokinase: 109512623, 109513389, hk2, hk1; glucokinase: gck.
* beta-D-Glucose <=> beta-D-Glucose 6-phosphate. beta-D-Glucose + ADP <=> beta-D-Glucose 6-phosphate + AMP (R09086, EC 2.7.1.147). Catalysed by ADP-dependent glucokinase: adpgk (109518187), adpgk2 (109528611).
* alpha-D-Glucose <=> alpha-D-Glucose 6-phosphate. ATP + alpha-D-Glucose <=> ADP + alpha-D-Glucose 6-phosphate (R01786, EC 2.7.1.1, 2.7.1.2). Catalysed by hexokinase: 109512623, 109513389, hk2, hk1; glucokinase: gck.
* (S)-3-Hydroxybutanoyl-CoA <=> Acetoacetyl-CoA. (S)-3-Hydroxybutanoyl-CoA + NAD+ <=> Acetoacetyl-CoA + NADH + H+ (R01975, EC 1.1.1.35). Catalysed by 3-hydroxyacyl-CoA dehydrogenase: hadh (109511078); enoyl-CoA hydratase / 3-hydroxyacyl-CoA dehydrogenase / 3,2-trans-enoyl-CoA isomerase: ehhadh (109523309).
* 2-Hexaprenyl-3-methyl-5-hydroxy-6-methoxy-1,4-benzoquinone <=> Ubiquinone-6. 2-Hexaprenyl-3-methyl-5-hydroxy-6-methoxy-1,4-benzoquinone + S-Adenosyl-L-methionine <=> Ubiquinone-6 + S-Adenosyl-L-homocysteine (R02175, EC 2.1.1.64). Catalysed by polyprenyldihydroxybenzoate methyltransferase / 3-demethylubiquinol 3-O-methyltransferase: coq3.
* Bilirubin <=> Bilirubin beta-diglucuronide. 2 UDP-glucuronate + Bilirubin <=> 2 UDP + Bilirubin beta-diglucuronide (R02389, EC 2.4.1.17). Catalysed by glucuronosyltransferase: 109507597, 109509579, 109512793, 109513910, 109513911, 109513940, 109517098, 109523324, 109525196.
* Bilirubin beta-diglucuronide <=> D-Urobilinogen. Bilirubin beta-diglucuronide + 2 H2O + 3 Reduced acceptor <=> D-Urobilinogen + 2 D-Glucuronate + 3 Acceptor (R04979, EC 3.2.1.31). Catalysed by beta-glucuronidase: gusb (109508755).
* Bilirubin <=> Biliverdin. Bilirubin + NAD+ <=> Biliverdin + NADH + H+ (R02391, EC 1.3.1.24). Catalysed by biliverdin reductase: blvra (109515486); biliverdin reductase / flavin reductase: blvrb (109529422).
* Bilirubin <=> Biliverdin. Bilirubin + NADP+ <=> Biliverdin + NADPH + H+ (R02393, EC 1.3.1.24). Catalysed by biliverdin reductase: blvra; biliverdin reductase / flavin reductase: blvrb.
* Prunasin <=> Mandelonitrile. Prunasin + H2O <=> Mandelonitrile + D-Glucose (R02558, EC 3.2.1.21). Catalysed by beta-glucosidase: gba3.
* Long-chain acyl-CoA <=> Long-chain fatty acid. Long-chain acyl-CoA + H2O <=> Long-chain fatty acid + CoA (R09450, EC 3.1.2.2). Catalysed by acyl-coenzyme A thioesterase 1/2/4: 109522967, 109523747, 109529533; acyl-coenzyme A thioesterase THEM4: them4 (109529029); acyl-coenzyme A thioesterase 7: acot7 (109514761).
* Prunasin <=> Amygdalin. Prunasin + D-Glucose <=> Amygdalin + H2O (R02985, EC 3.2.1.21). Catalysed by beta-glucosidase: gba3.
* (S)-3-Hydroxybutanoyl-CoA <=> Crotonoyl-CoA. (S)-3-Hydroxybutanoyl-CoA <=> Crotonoyl-CoA + H2O (R03026, EC 4.2.1.17). Catalysed by enoyl-CoA hydratase: echs1 (109516213); enoyl-CoA hydratase / 3-hydroxyacyl-CoA dehydrogenase / 3,2-trans-enoyl-CoA isomerase: ehhadh; enoyl-CoA hydratase / long-chain 3-hydroxyacyl-CoA dehydrogenase: hadhab (109528184), hadhaa (109528452).
* (S)-2-Methylbutanoyl-CoA <=> 2-Methylbut-2-enoyl-CoA. (S)-2-Methylbutanoyl-CoA + Acceptor <=> 2-Methylbut-2-enoyl-CoA + Reduced acceptor (R03172, EC 1.3.8.1, 1.3.8.5, 1.3.8.7). Catalysed by butyryl-CoA dehydrogenase: acads; acyl-CoA dehydrogenase: acadm; short-chain 2-methylacyl-CoA dehydrogenase: acadsb.
* Links (S)-2-Methylbutanoyl-CoA and CoA. (S)-2-Methylbutanoyl-CoA + Enzyme N6-(dihydrolipoyl)lysine <=> CoA + [Dihydrolipoyllysine-residue (2-methylpropanoyl)transferase] S-(2-methylbutanoyl)dihydrolipoyllysine (R03174, EC 2.3.1.168). Catalysed by 2-oxoisovalerate dehydrogenase E2 component (dihydrolipoyl transacylase): dbt (109506848).
* Lathosterol <=> 5alpha-Cholest-8-en-3beta-ol (R03353, EC 5.3.3.5). Catalysed by cholestenol Delta-isomerase: ebp.
* Calcidiol <=> Vitamin D3. Calcidiol + [Oxidized NADPH---hemoprotein reductase] + H2O <=> Vitamin D3 + [Reduced NADPH---hemoprotein reductase] + Oxygen (R03611, EC 1.14.14.24). Catalysed by vitamin D 25-hydroxylase: cyp2r1 (109525712).
* 5-Phosphoribosylamine <=> 5'-Phosphoribosylglycinamide. ATP + 5-Phosphoribosylamine + Glycine <=> ADP + Orthophosphate + 5'-Phosphoribosylglycinamide (R04144, EC 6.3.4.13). Catalysed by phosphoribosylamine--glycine ligase / phosphoribosylglycinamide formyltransferase / phosphoribosylformylglycinamidine cyclo-ligase: gart (109528647).
* 5'-Phosphoribosylglycinamide <=> 5'-Phosphoribosyl-N-formylglycinamide. 10-Formyltetrahydrofolate + 5'-Phosphoribosylglycinamide <=> Tetrahydrofolate + 5'-Phosphoribosyl-N-formylglycinamide (R04325, EC 2.1.2.2). Catalysed by phosphoribosylamine--glycine ligase / phosphoribosylglycinamide formyltransferase / phosphoribosylformylglycinamidine cyclo-ligase: gart.
* 5'-Phosphoribosyl-N-formylglycinamide <=> 2-(Formamido)-N1-(5'-phosphoribosyl)acetamidine. ATP + 5'-Phosphoribosyl-N-formylglycinamide + L-Glutamine + H2O <=> ADP + Orthophosphate + 2-(Formamido)-N1-(5'-phosphoribosyl)acetamidine + L-Glutamate (R04463, EC 6.3.5.3). Catalysed by phosphoribosylformylglycinamidine synthase: pfas (109532222).
* 2-(Formamido)-N1-(5'-phosphoribosyl)acetamidine <=> Aminoimidazole ribotide. ATP + 2-(Formamido)-N1-(5'-phosphoribosyl)acetamidine <=> ADP + Orthophosphate + Aminoimidazole ribotide (R04208, EC 6.3.3.1). Catalysed by phosphoribosylamine--glycine ligase / phosphoribosylglycinamide formyltransferase / phosphoribosylformylglycinamidine cyclo-ligase: gart.
* 1-(5-Phospho-D-ribosyl)-5-amino-4-imidazolecarboxylate <=> Aminoimidazole ribotide. 1-(5-Phospho-D-ribosyl)-5-amino-4-imidazolecarboxylate <=> Aminoimidazole ribotide + CO2 (R04209, EC 4.1.1.21). Catalysed by phosphoribosylaminoimidazole carboxylase / phosphoribosylaminoimidazole-succinocarboxamide synthase: paics (109532211).
* 1-(5-Phospho-D-ribosyl)-5-amino-4-imidazolecarboxylate <=> 1-(5'-Phosphoribosyl)-5-amino-4-(N-succinocarboxamide)-imidazole. ATP + 1-(5-Phospho-D-ribosyl)-5-amino-4-imidazolecarboxylate + L-Aspartate <=> ADP + Orthophosphate + 1-(5'-Phosphoribosyl)-5-amino-4-(N-succinocarboxamide)-imidazole (R04591, EC 6.3.2.6). Catalysed by phosphoribosylaminoimidazole carboxylase / phosphoribosylaminoimidazole-succinocarboxamide synthase: paics.
* 1-(5'-Phosphoribosyl)-5-amino-4-(N-succinocarboxamide)-imidazole <=> 1-(5'-Phosphoribosyl)-5-amino-4-imidazolecarboxamide. 1-(5'-Phosphoribosyl)-5-amino-4-(N-succinocarboxamide)-imidazole <=> Fumarate + 1-(5'-Phosphoribosyl)-5-amino-4-imidazolecarboxamide (R04559, EC 4.3.2.2). Catalysed by adenylosuccinate lyase: adsl (109520275).
* 1-(5'-Phosphoribosyl)-5-amino-4-imidazolecarboxamide <=> 1-(5'-Phosphoribosyl)-5-formamido-4-imidazolecarboxamide. 10-Formyltetrahydrofolate + 1-(5'-Phosphoribosyl)-5-amino-4-imidazolecarboxamide <=> Tetrahydrofolate + 1-(5'-Phosphoribosyl)-5-formamido-4-imidazolecarboxamide (R04560, EC 2.1.2.3). Catalysed by phosphoribosylaminoimidazolecarboxamide formyltransferase / IMP cyclohydrolase: atic.
* (2S,3S)-3-Hydroxy-2-methylbutanoyl-CoA <=> 2-Methylacetoacetyl-CoA. (2S,3S)-3-Hydroxy-2-methylbutanoyl-CoA + NAD+ <=> 2-Methylacetoacetyl-CoA + NADH + H+ (R04203, EC 1.1.1.178, 1.1.1.35). Catalysed by 3-hydroxyacyl-CoA dehydrogenase: hadh; enoyl-CoA hydratase / 3-hydroxyacyl-CoA dehydrogenase / 3,2-trans-enoyl-CoA isomerase: ehhadh; 3-hydroxyacyl-CoA dehydrogenase / 3-hydroxy-2-methylbutyryl-CoA dehydrogenase: hsd17b10 (109523116).
* (2S,3S)-3-Hydroxy-2-methylbutanoyl-CoA <=> 2-Methylbut-2-enoyl-CoA. (2S,3S)-3-Hydroxy-2-methylbutanoyl-CoA <=> 2-Methylbut-2-enoyl-CoA + H2O (R04204, EC 4.2.1.17). Catalysed by enoyl-CoA hydratase: echs1; enoyl-CoA hydratase / 3-hydroxyacyl-CoA dehydrogenase / 3,2-trans-enoyl-CoA isomerase: ehhadh; enoyl-CoA hydratase / long-chain 3-hydroxyacyl-CoA dehydrogenase: hadhab, hadhaa.
* Lathosterol <=> 7-Dehydrocholesterol. Lathosterol + 2 Ferrocytochrome b5 + Oxygen + 2 H+ <=> 7-Dehydrocholesterol + 2 Ferricytochrome b5 + 2 H2O (R07215, EC 1.14.19.20). Catalysed by Delta7-sterol 5-desaturase: sc5d, 109526775.
* 1,7-Dimethylxanthine <=> 5-Acetylamino-6-formylamino-3-methyluracil (R07940, EC 2.3.1.5). Catalysed by arylamine N-acetyltransferase: 109514002.
* 1,7-Dimethylxanthine <=> 1,7-Dimethyluric acid. 1,7-Dimethylxanthine + Oxygen + H2O <=> 1,7-Dimethyluric acid + Hydrogen peroxide (R07977, EC 1.17.3.2). Catalysed by xanthine dehydrogenase/oxidase: xdh (109510392).
* alpha-D-Glucose <=> alpha-D-Glucose 6-phosphate. alpha-D-Glucose + ADP <=> alpha-D-Glucose 6-phosphate + AMP (R09085, EC 2.7.1.147). Catalysed by ADP-dependent glucokinase: adpgk, adpgk2.
* Very-long-chain (3R)-3-hydroxyacyl-CoA <=> Very-long-chain 3-oxoacyl-CoA. Very-long-chain (3R)-3-hydroxyacyl-CoA + NADP+ <=> Very-long-chain 3-oxoacyl-CoA + NADPH + H+ (R10826, EC 1.1.1.330). Catalysed by 17beta-estradiol 17-dehydrogenase / very-long-chain 3-oxoacyl-CoA reductase: hsd17b12a (109513174).
* Very-long-chain (3R)-3-hydroxyacyl-CoA <=> Very-long-chain trans-2,3-dehydroacyl-CoA. Very-long-chain (3R)-3-hydroxyacyl-CoA <=> Very-long-chain trans-2,3-dehydroacyl-CoA + H2O (R10827, EC 4.2.1.134). Catalysed by very-long-chain (3R)-3-hydroxyacyl-CoA dehydratase: hacd4 (109508471), 109514439, hacd3 (109519408), hacd2 (109521945), hacd1 (109529828).
* Very-long-chain trans-2,3-dehydroacyl-CoA <=> Very-long-chain acyl-CoA. Very-long-chain acyl-CoA + NADP+ <=> Very-long-chain trans-2,3-dehydroacyl-CoA + NADPH + H+ (R10828, EC 1.3.1.93). Catalysed by very-long-chain enoyl-CoA reductase: tecra (109521419), tecrb (109527436).
* UDP-glucose <=> D-Glucose 1-phosphate. UDP-glucose + H2O <=> UMP + D-Glucose 1-phosphate (R00287, EC 3.6.1.9). Catalysed by ectonucleotide pyrophosphatase/phosphodiesterase family member 1/3: enpp1 (109508048), 109515147.
* UDP-glucose <=> D-Glucose 1-phosphate. UTP + D-Glucose 1-phosphate <=> Diphosphate + UDP-glucose (R00289, EC 2.7.7.9). Catalysed by UTP--glucose-1-phosphate uridylyltransferase: 109509825, ugp2b (109526677).
* UDP-glucose <=> Amylose. UDP-glucose + Amylose <=> UDP + Amylose (R00292, EC 2.4.1.11). Catalysed by glycogen synthase: gys1 (109514852), gys2 (109520116).
* D-Fructose <=> D-Fructose 6-phosphate. ATP + D-Fructose <=> ADP + D-Fructose 6-phosphate (R00760, EC 2.7.1.1). Catalysed by hexokinase: 109512623, 109513389, hk2, hk1.
* Sucrose <=> D-Fructose. Sucrose + H2O <=> D-Fructose + D-Glucose (R00801, EC 3.2.1.20). Catalysed by maltase-glucoamylase: si (109525537); lysosomal alpha-glucosidase: gaa2 (109511032), gaa (109522721); neutral alpha-glucosidase C: ganc (109517474).
* (S)-3-Methyl-2-oxopentanoic acid + Enzyme N6-(lipoyl)lysine <=> [Dihydrolipoyllysine-residue (2-methylpropanoyl)transferase] S-(2-methylbutanoyl)dihydrolipoyllysine + CO2 (R04225, EC 1.2.4.4). Catalysed by 2-oxoisovalerate dehydrogenase E1 component subunit alpha: bckdha (109510859); 2-oxoisovalerate dehydrogenase E1 component subunit beta: bckdhb (109529677).
* Episterol + 2 Ferrocytochrome b5 + Oxygen + 2 H+ <=> 5,7,24(28)-Ergostatrienol + 2 Ferricytochrome b5 + 2 H2O (R07505). Catalysed by Delta7-sterol 5-desaturase: sc5d, 109526775.
* Enzyme N6-(dihydrolipoyl)lysine + NAD+ <=> Enzyme N6-(lipoyl)lysine + NADH + H+ (R07618, EC 1.8.1.4). Catalysed by dihydrolipoyl dehydrogenase: dld.

Other genes on the map
* pdhx (109530475): dihydrolipoamide dehydrogenase-binding protein of pyruvate dehydrogenase complex [K13997]
* bpnt2 (109515484): Golgi-resident PAP phosphatase [K15759; EC 3.1.3.7]

This pathway is Biosynthesis of secondary metabolites - Hippocampus comes (tiger tail seahorse).
KEGG pathway hcq01110

Modules complete in this genome
* C10-C20 isoprenoid biosynthesis, non-plant eukaryotes (M00367)
* C5 isoprenoid biosynthesis, mevalonate pathway (M00095)
* Heme biosynthesis, animals and fungi, glycine => heme (M00868)
